One subsystem of GCF_001718695.1 (allons42/eBiota), a genome-scale metabolic model of an organism or community that the file does not name: 3 reactions and 5 genes.
The model file names no subsystems; reactions are grouped by the subsystem or pathway that their identifiers have in BiGG, VMH, KEGG or MetaCyc, so a group may be only a fragment of its pathway.

1. Deoxycytidine kinase, EC 2.7.1.145, 2.7.1.213, 2.7.1.74
   ATP + Deoxycytidine → ADP + DCMP + H+  (cytosol)
   Genes: WP_060236163.1

2. Deoxyinosine kinase
   ATP + Deoxyinosine → ADP + DIMP  (cytosol)
   Genes: WP_060236163.1

3. Uricase, EC 1.7.3.3
   2 H2O + O2 + Urate → Allantoin + CO2 + Hydrogen peroxide  (cytosol)
   Genes: WP_060235000.1 or WP_060235005.1 or (WP_011884888.1 and WP_060235006.1)

Genes: WP_060236163.1, WP_060235000.1, WP_060235005.1, WP_011884888.1, WP_060235006.1

Subsystem: Nucleotides and nucleic acids